Phenylalanine metabolism in Aeromonas schubertii
Subsystem of KBase model GCF_001447335.1, a genome-scale metabolic model of Aeromonas schubertii. It holds 5 reactions and 7 genes.
The model file names no subsystems; reactions are grouped by the subsystem or pathway that their identifiers have in BiGG, VMH, KEGG or MetaCyc, so a group may be only a fragment of its pathway.

reaction | equation | compartment | EC | gene rule | PMID
acetaldehyde:NAD+ oxidoreductase (CoA-acetylating) | NAD + CoA + Acetaldehyde <-> NADH + Acetyl-CoA + H+ | cytosol | 1.2.1.10 | WL1483_RS06365 | -
L-Phenylalanine,tetrahydrobiopterin:oxygen oxidoreductase (4-hydroxylating) | O2 + L-Phenylalanine + Tetrahydrobiopterin -> H2O + L-Tyrosine + Dihydrobiopterin | cytosol | 1.14.16.1 | WL1483_RS11980 | -
(S)-3-hydroxyacyl-CoA:NAD+ oxidoreductase | NAD + 4 H+ + (3S)-3-Hydroxyadipyl-CoA <-> NADH + 3-Oxoadipyl-CoA | cytosol | 1.1.1.157, 1.1.1.35 | WL1483_RS09810 and WL1483_RS00245 | -
L-Phenylalanine:2-oxoglutarate aminotransferase | 2-Oxoglutarate + L-Phenylalanine <-> L-Glutamate + Phenylpyruvate | cytosol | 2.6.1.1, 2.6.1.5, 2.6.1.57 | WL1483_RS01665 or WL1483_RS08860 | -
Phenylpyruvate:oxygen oxidoreductase (hydroxylating,decarboxylating) | O2 + Phenylpyruvate -> CO2 + 2-Hydroxyphenylacetate | cytosol | 1.13.11.27 | WL1483_RS08660 | -